One subsystem of AGORA2 Bacteroides fragilis HMW 615, a genome-scale metabolic model of Bacteroides fragilis HMW 615, version 2.01: 18 reactions and 26 genes.

1. L-aspartate oxidase, EC 1.4.3.16
   L-aspartate + Water + O2 -> Hydrogen peroxide + Ammonium + Oxaloacetate  (cytosol)
   Genes: HMPREF1204_RS16205 or WP_005813985.1
   MetaNetX MNXR81763

2. L-aspartate oxidase, EC 1.4.3.16
   L-aspartate + Fumarate -> proton + Iminoaspartate + Succinate  (cytosol)

3. quinolinate synthase, EC 4.1.99.-
   Dihydroxyacetone phosphate + Iminoaspartate -> 2 Water + hydrogenphosphate + quinolinate(2-)  (cytosol)
   Genes: 1073387.4.1154.peg
   MetaNetX MNXR84092

4. Nicotinate-Nucleotide Diphosphorylase (Carboxylating), EC 2.4.2.19
   2 proton + 5-Phospho-alpha-D-ribose 1-diphosphate + quinolinate(2-) -> Carbon dioxide + Nicotinate D-ribonucleotide + Diphosphate  (cytosol)
   Genes: 1073387.4.3427.peg
   Rhea 12736; KEGG R03348; MetaNetX MNXR101980

5. Nicotinate-Nucleotide Adenylyltransferase, EC 2.7.7.1, 2.7.7.18
   ATP + proton + Nicotinate D-ribonucleotide -> Deamino-NAD+ + Diphosphate  (cytosol)
   Genes: 1073387.4.4035_4.peg
   Rhea 22863; KEGG R03005; MetaNetX MNXR101978

6. NAD synthase (nh3), EC 6.3.1.5, 6.3.5.1
   ATP + Deamino-NAD+ + Ammonium -> AMP + proton + Nicotinamide adenine dinucleotide + Diphosphate  (cytosol)
   Genes: 1073387.4.2172.peg
   Rhea 21191; KEGG R00189; MetaNetX MNXR101897

7. NAD Synthase (Glutamine-Hydrolysing), EC 6.3.5.1
   ATP + Deamino-NAD+ + L-glutamine + Water -> AMP + L-glutamate + proton + Nicotinamide adenine dinucleotide + Diphosphate  (cytosol)
   Genes: HMPREF1204_RS11500 or WP_005814911.1
   Rhea 24387; KEGG R00257; MetaNetX MNXR97678

8. Nicotinate-nucleotide dimethylbenzimidazole phosphoribosyltransferase, EC 2.4.2.21
   5,6-Dimethylbenzimidazole + Nicotinate D-ribonucleotide -> N1-(5-Phospho-alpha-D-ribosyl)-5,6-dimethylbenzimidazole + proton + Nicotinate  (cytosol)
   Genes: WP_005815773.1 or HMPREF1204_RS08630
   MetaNetX MNXR3837

9. NAPRTase, EC 2.4.2.11
   proton + Nicotinate + 5-Phospho-alpha-D-ribose 1-diphosphate -> Nicotinate D-ribonucleotide + Diphosphate  (cytosol)
   Genes: HMPREF1204_RS13040 or WP_005814705.1
   MetaNetX MNXR101910

10. Nicotinate D-Ribonucleotide Phosphohydrolase, EC 3.1.3.-, 3.1.3.5
   Water + Nicotinate D-ribonucleotide -> Nicotinate D-ribonucleoside + hydrogenphosphate  (cytosol)
   Genes: HMPREF1204_RS18290 or WP_005784454.1 or HMPREF1204_RS10615 or HMPREF1204_RS18295 or HMPREF1204_RS04080
   Rhea 30938; KEGG R03346; MetaNetX MNXR102027

11. Nicotinate D-Ribonucleoside Kinase, EC 2.7.1.173
   ATP + Nicotinate D-ribonucleoside -> ADP + proton + Nicotinate D-ribonucleotide  (cytosol)
   Rhea 25571; KEGG R03347; MetaNetX MNXR101960

12. nucleotide phosphatase, EC 2.4.2.1
   proton + Nicotinate + alpha-D-Ribose 1-phosphate <-> Nicotinate D-ribonucleoside + hydrogenphosphate  (cytosol)
   Genes: (HMPREF1204_RS20885 or HMPREF1204_RS12790) or WP_005789915.1
   MetaNetX MNXR3856

13. L-aspartate oxidase, EC 1.4.3.16
   L-aspartate + O2 -> Hydrogen peroxide + proton + Iminoaspartate  (cytosol)
   Genes: 1073387.4.1133.peg
   MetaNetX MNXR81767

14. NAD Kinase, EC 2.7.1.23
   ATP + Nicotinamide adenine dinucleotide -> ADP + proton + Nicotinamide adenine dinucleotide phosphate  (cytosol)
   Genes: HMPREF1204_RS01900
   Rhea 18632; KEGG R00104; MetaNetX MNXR101882

15. NAD kinase (dTTP), EC 2.7.1.23
   dTTP + Nicotinamide adenine dinucleotide -> dTDP + proton + Nicotinamide adenine dinucleotide phosphate  (cytosol)
   Genes: HMPREF1204_RS01900
   MetaNetX MNXR94325

16. nicotinamide-nucleotide adenylyltransferase, EC 2.7.7.1, 2.7.7.18
   ATP + proton + NMN -> Nicotinamide adenine dinucleotide + Diphosphate  (cytosol)
   Genes: (WP_005798572.1 or WP_005791384.1) or HMPREF1204_RS03095
   Rhea 21363; KEGG R00137; MetaNetX MNXR95841

17. NMN phosphatase, EC 3.1.3.2
   ADP + proton + NMN -> ATP + N-Ribosylnicotinamide  (cytosol)
   Genes: HMPREF1204_RS15085
   MetaNetX MNXR4644

18. Purine-Nucleoside Phosphorylase, EC 2.4.2.-, 2.4.2.1
   hydrogenphosphate + N-Ribosylnicotinamide <-> proton + Nicotinamide + alpha-D-Ribose 1-phosphate  (cytosol)
   Genes: (HMPREF1204_RS20885 or HMPREF1204_RS12790) or HMPREF1204_RS12790 or WP_005789915.1
   KEGG R02294; MetaNetX MNXR103048

Genes: HMPREF1204_RS16205, WP_005813985.1, 1073387.4.1133.peg, HMPREF1204_RS01900, 1073387.4.2172.peg, HMPREF1204_RS11500, WP_005814911.1, HMPREF1204_RS13040, WP_005814705.1, WP_005798572.1, WP_005791384.1, HMPREF1204_RS03095, HMPREF1204_RS15085, 1073387.4.4035_4.peg, WP_005815773.1, HMPREF1204_RS08630, 1073387.4.3427.peg, HMPREF1204_RS20885, HMPREF1204_RS12790, WP_005789915.1, HMPREF1204_RS18290, WP_005784454.1, HMPREF1204_RS10615, HMPREF1204_RS18295, HMPREF1204_RS04080, 1073387.4.1154.peg

Subsystem: NAD metabolism